Citrate cycle (TCA cycle) in Yarrowia lipolytica
Subsystem of Genome-scale model of Yarrowia lipolytica W29 (yhong075-sketch/iyali26_gem), a genome-scale metabolic model of Yarrowia lipolytica. It holds 17 reactions and 23 genes.

reaction | equation | compartment | EC | gene rule | PMID
R238: citrate to cis-aconitate(3-) | citrate ⇌ H2O + cis-aconitate | mitochondria | 4.2.1.4, 4.2.1.- | YALI1_D11984g [YALI1D11984g] or YALI1_E17935g [YALI1E17935g] | -
R735: spontaneous cis-aconitate(3-) to trans-aconitate | cis-aconitate ⇌ trans-aconitate + 3 H+_p+1 | mitochondria | 5.3.3.7 | - | -
R1385: isocitrate dehydrogenase | NADP(+)_C21H28N7O17P3 + isocitrate ⇌ CO2 + NADPH + 2-oxoglutarate + H+_p+1 | mitochondria | 1.1.1.42 | YALI1_F06197g [YALI1F06197g] | -
R614: oxoglutarate dehydrogenase (lipoamide) | 2-oxoglutarate + lipoamide → CO2 + S(8)-succinyldihydrolipoamide | mitochondria | 1.2.4.2, 1.8.1.4, 2.3.1.61 | COBRAProtein548 [YALI1E39693g] and YALI1_E20192g [YALI1E20192g] and YALI1_D26360g [YALI1D26360g] | -
R613: oxoglutarate dehydrogenase (dihydrolipoamide S-succinyltransferase) | CoA + S(8)-succinyldihydrolipoamide → succinyl-CoA + dihydrolipoamide | mitochondria | 2.3.1.61, 1.8.1.4 | COBRAProtein548 [YALI1E39693g] and YALI1_E20192g [YALI1E20192g] and YALI1_D26360g [YALI1D26360g] | -
R741: succinate-CoA ligase (ADP-forming) | phosphate + succinyl-CoA + ADP ⇌ ATP + CoA + succinate | mitochondria | 6.2.1.5 | YALI1_D05873g [YALI1D05873g] and COBRAProtein458 [YALI1E28575g] | -
R740: succinate dehydrogenase (ubiquinone-9) | ubiquinone-9 + succinate ⇌ ubiquinol-9 + fumarate | mitochondria | 1.3.5.1 | YALI1_A14721g [YALI1A14721g] and YALI1_D14260g [YALI1D14260g] and YALI1_E35082g [YALI1E35082g] and YALI1_D30256g [YALI1D30256g] | -
R314: fumarase | H2O + fumarate ⇌ (S)-malate | mitochondria | 4.2.1.2 | YALI1_C09033g [YALI1C09033g] | -
R239: citrate to cis-aconitate(3-), cytoplasmic | citrate ⇌ H2O + cis-aconitate | cytoplasm | 4.2.1.4, 4.2.1.- | YALI1_D11984g [YALI1D11984g] | -
R736: spontaneous cis-aconitate(3-) to trans-aconitate | cis-aconitate ⇌ trans-aconitate + 3 H+_p+1 | cytoplasm | 5.3.3.7 | - | -
R690: pyruvate carboxylase | pyruvate + ATP + bicarbonate + H+_p+1 → phosphate + ADP + oxaloacetate | cytoplasm | 6.4.1.1 | YALI1_C33152g [YALI1C33152g] or COBRAProtein153 [YALI1E08620g] | -
R315: fumarase, cytoplasmic | H2O + fumarate ⇌ (S)-malate | cytoplasm | 4.2.1.2 | YALI1_C09033g [YALI1C09033g] | -
R487: isocitrate dehydrogenase (NAD+) | NAD + isocitrate → NADH + CO2 + 2-oxoglutarate | mitochondria | 1.1.1.41 | YALI1_E06015g [YALI1E06015g] and YALI1_D08082g [YALI1D08082g] | -
R488: isocitrate dehydrogenase (NADP) | NADP(+)_C21H28N7O17P3 + isocitrate → NADPH + 2-oxoglutarate + CO2 + H+_p+1 | cytoplasm | 1.1.1.42 | YALI1_F06197g [YALI1F06197g] | -
R489: isocitrate dehydrogenase (NADP+), peroxisomal | isocitrate + NADP(+)_C21H28N7O17P3 → 2-oxoglutarate + CO2 + NADPH + H+_p+1 | peroxisome | 1.1.1.42 | YALI1_F06197g [YALI1F06197g] | -
R693: pyruvate dehydrogenase | pyruvate + NAD + CoA → NADH + CO2 + acetyl-CoA | mitochondria | 1.2.4.1, 1.8.1.4, 2.3.1.12 | COBRAProtein598 [YALI1E31947g] and YALI1_F27556g [YALI1F27556g] and YALI1_D26360g [YALI1D26360g] and YALI1_B13179g [YALI1B13179g] and YALI1_D30618g [YALI1D30618g] | -
R1894: ATP-citrate lyase | CoA + ATP + citrate → phosphate + acetyl-CoA + ADP + oxaloacetate | cytoplasm | 2.3.3.8 | COBRAProtein953 [YALI1E41315g] or YALI1_D32268g [YALI1D32268g] | -